Transport, Inner Membrane in an organism or community that the file does not name (part 1 of 2)
Subsystem of iJO1366 (zakandrewking/escher), a genome-scale metabolic model of an organism or community that the file does not name. It holds 321 reactions.
The model file names no subsystems; reactions are grouped by the subsystem or pathway that their identifiers have in BiGG, VMH, KEGG or MetaCyc, so a group may be only a fragment of its pathway.

reaction | equation | compartment | EC | gene rule | PMID
1,2 diacylglycerol transport via flipping (periplasm to cytoplasm, n-C12:0) | 1,2-Diacyl-sn-glycerol (didodecanoyl, n-C12:0) [periplasm] → 1,2-Diacyl-sn-glycerol (didodecanoyl, n-C12:0) [cytosol] | several | - | - | -
1,2 diacylglycerol transport via flipping (periplasm to cytoplasm, n-C14:0) | 1,2-Diacyl-sn-glycerol (ditetradecanoyl, n-C14:0) [periplasm] → 1,2-Diacyl-sn-glycerol (ditetradecanoyl, n-C14:0) [cytosol] | several | - | - | -
1,2 diacylglycerol transport via flipping (periplasm to cytoplasm, n-C14:1) | 1,2-Diacyl-sn-glycerol (ditetradec-7-enoyl, n-C14:1) [periplasm] → 1,2-Diacyl-sn-glycerol (ditetradec-7-enoyl, n-C14:1) [cytosol] | several | - | - | -
1,2 diacylglycerol transport via flipping (periplasm to cytoplasm, n-C16:0) | 1,2-Diacyl-sn-glycerol (dihexadecanoyl, n-C16:0) [periplasm] → 1,2-Diacyl-sn-glycerol (dihexadecanoyl, n-C16:0) [cytosol] | several | - | - | -
1,2 diacylglycerol transport via flipping (periplasm to cytoplasm, n-C16:1) | 1,2-Diacyl-sn-glycerol (dihexadec-9-enoyl, n-C16:1) [periplasm] → 1,2-Diacyl-sn-glycerol (dihexadec-9-enoyl, n-C16:1) [cytosol] | several | - | - | -
1,2 diacylglycerol transport via flipping (periplasm to cytoplasm, n-C18:0) | 1,2-Diacyl-sn-glycerol (dioctadecanoyl, n-C18:0) [periplasm] → 1,2-Diacyl-sn-glycerol (dioctadecanoyl, n-C18:0) [cytosol] | several | - | - | -
1,2 diacylglycerol transport via flipping (periplasm to cytoplasm, n-C18:1) | 1,2-Diacyl-sn-glycerol (dioctadec-11-enoyl, n-C18:1) [periplasm] → 1,2-Diacyl-sn-glycerol (dioctadec-11-enoyl, n-C18:1) [cytosol] | several | - | - | -
(R)-Propane-1,2-diol facilitated transport (periplasm) | (R)-Propane-1,2-diol [periplasm] ⇌ (R)-Propane-1,2-diol [cytosol] | several | - | - | -
(S)-Propane-1,2-diol facilitated transport (periplasm) | (S)-Propane-1,2-diol [periplasm] ⇌ (S)-Propane-1,2-diol [cytosol] | several | - | - | -
1,4-alpha-D-glucan transport via ABC system (periplasm) | 1,4-alpha-D-glucan [periplasm] + H2O [cytosol] + ATP [cytosol] → 1,4-alpha-D-glucan [cytosol] + H+ [cytosol] + ADP [cytosol] + Phosphate [cytosol] | several | - | - | -
2,3-diaminopropionate transport in via proton symport | H+ [periplasm] + 2,3-diaminopropionate [periplasm] → H+ [cytosol] + 2,3-diaminopropionate [cytosol] | several | - | - | -
2-Acyl-sn-glycero-3-phosphatidate (n-C12:0) transporter via facilitated diffusion (periplasm) | 2-dodecanoyl-sn-glycerol 3-phosphate [periplasm] → 2-dodecanoyl-sn-glycerol 3-phosphate [cytosol] | several | - | - | -
2-Acyl-sn-glycero-3-phosphatidate (n-C14:0) transporter via facilitated diffusion (periplasm) | 2-tetradecanoyl-sn-glycerol 3-phosphate [periplasm] → 2-tetradecanoyl-sn-glycerol 3-phosphate [cytosol] | several | - | - | -
2-Acyl-sn-glycero-3-phosphatidate (n-C14:1) transporter via facilitated diffusion (periplasm) | 2-tetradec-7-enoyl-sn-glycerol 3-phosphate [periplasm] → 2-tetradec-7-enoyl-sn-glycerol 3-phosphate [cytosol] | several | - | - | -
2-Acyl-sn-glycero-3-phosphatidate (n-C16:0) transporter via facilitated diffusion (periplasm) | 2-hexadecanoyl-sn-glycerol 3-phosphate [periplasm] → 2-hexadecanoyl-sn-glycerol 3-phosphate [cytosol] | several | - | - | -
2-Acyl-sn-glycero-3-phosphatidate (n-C16:1) transporter via facilitated diffusion (periplasm) | 2-hexadec-9-enoyl-sn-glycerol 3-phosphate [periplasm] → 2-hexadec-9-enoyl-sn-glycerol 3-phosphate [cytosol] | several | - | - | -
2-Acyl-sn-glycero-3-phosphatidate (n-C18:0) transporter via facilitated diffusion (periplasm) | 2-octadecanoyl-sn-glycerol 3-phosphate [periplasm] → 2-octadecanoyl-sn-glycerol 3-phosphate [cytosol] | several | - | - | -
2-Acyl-sn-glycero-3-phosphatidate (n-C18:1) transporter via facilitated diffusion (periplasm) | 2-octadec-11-enoyl-sn-glycerol 3-phosphate [periplasm] → 2-octadec-11-enoyl-sn-glycerol 3-phosphate [cytosol] | several | - | - | -
2-Acyl-sn-glycero-3-phosphoethanolamine (n-C12:0) transporter via facilitated diffusion (periplasm) | 2-Acyl-sn-glycero-3-phosphoethanolamine (n-C12:0) [periplasm] → 2-Acyl-sn-glycero-3-phosphoethanolamine (n-C12:0) [cytosol] | several | - | - | -
2-Acyl-sn-glycero-3-phosphoethanolamine (n-C14:0) transporter via facilitated diffusion (periplasm) | 2-Acyl-sn-glycero-3-phosphoethanolamine (n-C14:0) [periplasm] → 2-Acyl-sn-glycero-3-phosphoethanolamine (n-C14:0) [cytosol] | several | - | - | -
2-Acyl-sn-glycero-3-phosphoethanolamine (n-C14:1) transporter via facilitated diffusion (periplasm) | 2-Acyl-sn-glycero-3-phosphoethanolamine (n-C14:1) [periplasm] → 2-Acyl-sn-glycero-3-phosphoethanolamine (n-C14:1) [cytosol] | several | - | - | -
2-Acyl-sn-glycero-3-phosphoethanolamine (n-C16:0) transporter via facilitated diffusion (periplasm) | 2-Acyl-sn-glycero-3-phosphoethanolamine (n-C16:0) [periplasm] → 2-Acyl-sn-glycero-3-phosphoethanolamine (n-C16:0) [cytosol] | several | - | - | -
2-Acyl-sn-glycero-3-phosphoethanolamine (n-C16:1) transporter via facilitated diffusion (periplasm) | 2-Acyl-sn-glycero-3-phosphoethanolamine (n-C16:1) [periplasm] → 2-Acyl-sn-glycero-3-phosphoethanolamine (n-C16:1) [cytosol] | several | - | - | -
2-Acyl-sn-glycero-3-phosphoethanolamine (n-C18:0) transporter via facilitated diffusion (periplasm) | 2-Acyl-sn-glycero-3-phosphoethanolamine (n-C18:0) [periplasm] → 2-Acyl-sn-glycero-3-phosphoethanolamine (n-C18:0) [cytosol] | several | - | - | -
2-Acyl-sn-glycero-3-phosphoethanolamine (n-C18:1) transporter via facilitated diffusion (periplasm) | 2-Acyl-sn-glycero-3-phosphoethanolamine (n-C18:1) [periplasm] → 2-Acyl-sn-glycero-3-phosphoethanolamine (n-C18:1) [cytosol] | several | - | - | -
2-Acyl-sn-glycero-3-phosphoglycerol (n-C12:0) transporter via facilitated diffusion (periplasm) | 2-Acyl-sn-glycero-3-phosphoglycerol (n-C12:0) [periplasm] → 2-Acyl-sn-glycero-3-phosphoglycerol (n-C12:0) [cytosol] | several | - | - | -
2-Acyl-sn-glycero-3-phosphoglycerol (n-C14:0) transporter via facilitated diffusion (periplasm) | 2-Acyl-sn-glycero-3-phosphoglycerol (n-C14:0) [periplasm] → 2-Acyl-sn-glycero-3-phosphoglycerol (n-C14:0) [cytosol] | several | - | - | -
2-Acyl-sn-glycero-3-phosphoglycerol (n-C14:1) transporter via facilitated diffusion (periplasm) | 2-Acyl-sn-glycero-3-phosphoglycerol (n-C14:1) [periplasm] → 2-Acyl-sn-glycero-3-phosphoglycerol (n-C14:1) [cytosol] | several | - | - | -
2-Acyl-sn-glycero-3-phosphoglycerol (n-C16:0) transporter via facilitated diffusion (periplasm) | 2-Acyl-sn-glycero-3-phosphoglycerol (n-C16:0) [periplasm] → 2-Acyl-sn-glycero-3-phosphoglycerol (n-C16:0) [cytosol] | several | - | - | -
2-Acyl-sn-glycero-3-phosphoglycerol (n-C16:1) transporter via facilitated diffusion (periplasm) | 2-Acyl-sn-glycero-3-phosphoglycerol (n-C16:1) [periplasm] → 2-Acyl-sn-glycero-3-phosphoglycerol (n-C16:1) [cytosol] | several | - | - | -
2-Acyl-sn-glycero-3-phosphoglycerol (n-C18:0) transporter via facilitated diffusion (periplasm) | 2-Acyl-sn-glycero-3-phosphoglycerol (n-C18:0) [periplasm] → 2-Acyl-sn-glycero-3-phosphoglycerol (n-C18:0) [cytosol] | several | - | - | -
2-Acyl-sn-glycero-3-phosphoglycerol (n-C18:1) transporter via facilitated diffusion (periplasm) | 2-Acyl-sn-glycero-3-phosphoglycerol (n-C18:1) [periplasm] → 2-Acyl-sn-glycero-3-phosphoglycerol (n-C18:1) [cytosol] | several | - | - | -
3-hydroxypropionate transport via proton symport (periplasm) | 3-Hydroxypropanoate [cytosol] + H+ [cytosol] → 3-Hydroxypropanoate [periplasm] + H+ [periplasm] | several | - | - | -
5-Dehydro-D-gluconate transport via proton symport, reversible (periplasm) | 5-Dehydro-D-gluconate [periplasm] + H+ [periplasm] ⇌ 5-Dehydro-D-gluconate [cytosol] + H+ [cytosol] | several | - | - | -
5-Methylthio-D-ribose transport via proton symport (periplasm) | 5-Methylthio-D-ribose [cytosol] + H+ [cytosol] → H+ [periplasm] + 5-Methylthio-D-ribose [periplasm] | several | - | - | -
Acetoacetate transport via proton symport  (periplasm) | Acetoacetate [periplasm] + H+ [periplasm] ⇌ Acetoacetate [cytosol] + H+ [cytosol] | several | - | - | -
Acetaldehyde reversible transport (periplasm) | Acetaldehyde [periplasm] ⇌ Acetaldehyde [cytosol] | several | - | - | -
N-Acetyl-D-glucosamine transport via PEP:Pyr PTS  (periplasm) | Phosphoenolpyruvate [cytosol] + N-Acetyl-D-glucosamine [periplasm] → Pyruvate [cytosol] + N-Acetyl-D-glucosamine 6-phosphate [cytosol] | several | - | - | -
Pyruvate reversible transport via proton symport (periplasm) | Pyruvate [periplasm] + H+ [periplasm] ⇌ Pyruvate [cytosol] + H+ [cytosol] | several | - | - | -
N-acetyl-D-mannosamine transport via PTS  (periplasm) | Phosphoenolpyruvate [cytosol] + N-Acetyl-D-mannosamine [periplasm] → Pyruvate [cytosol] + N-Acetyl-D-mannosamine 6-phosphate [cytosol] | several | - | - | -
N-acetylmuramate transport via PEP:Pyr PTS (periplasm) | Phosphoenolpyruvate [cytosol] + N-Acetylmuramate [periplasm] → N-acetylmuramate 6-phosphate [cytosol] + Pyruvate [cytosol] | several | - | - | -
N-acetylneuraminate proton symport (periplasm) | H+ [periplasm] + N-Acetylneuraminate [periplasm] → N-Acetylneuraminate [cytosol] + H+ [cytosol] | several | - | - | -
O-Acetyl-L-serine export via facilitated transport | O-Acetyl-L-serine [cytosol] → O-Acetyl-L-serine [periplasm] | several | - | - | -
Acetate reversible transport via proton symport (periplasm) | Acetate [periplasm] + H+ [periplasm] ⇌ Acetate [cytosol] + H+ [cytosol] | several | - | - | -
Na+/Acetate symport (periplasm) | Sodium [periplasm] + Acetate [periplasm] → Acetate [cytosol] + Sodium [cytosol] | several | - | - | -
Adenine transport via proton symport (reversible) (periplasm) | Adenine [periplasm] + H+ [periplasm] ⇌ Adenine [cytosol] + H+ [cytosol] | several | - | - | -
Adenosine transport in via proton symport (periplasm) | H+ [periplasm] + Adenosine [periplasm] → Adenosine [cytosol] + H+ [cytosol] | several | - | - | -
Adenosylcobalamin transport via ABC system (periplasm) | H2O [cytosol] + ATP [cytosol] + Adenosylcobalamin [periplasm] → Adenosylcobalamin [cytosol] + H+ [cytosol] + ADP [cytosol] + Phosphate [cytosol] | several | - | - | -
2-oxoglutarate reversible transport via symport (periplasm) | 2-Oxoglutarate [periplasm] + H+ [periplasm] ⇌ 2-Oxoglutarate [cytosol] + H+ [cytosol] | several | - | - | -
D-alanyl-D-alanine (DalaDala) transport via ABC system (periplasm) | H2O [cytosol] + ATP [cytosol] + D-Alanyl-D-alanine [periplasm] → H+ [cytosol] + ADP [cytosol] + Phosphate [cytosol] + D-Alanyl-D-alanine [cytosol] | several | - | - | -
L-alanine transport via ABC system (periplasm) | H2O [cytosol] + ATP [cytosol] + L-Alanine [periplasm] → L-Alanine [cytosol] + H+ [cytosol] + ADP [cytosol] + Phosphate [cytosol] | several | - | - | -
L-alanine transport in via proton symport (periplasm) | H+ [periplasm] + L-Alanine [periplasm] → L-Alanine [cytosol] + H+ [cytosol] | several | - | - | -
L-alanine transport in via sodium symport (periplasm) | Sodium [periplasm] + L-Alanine [periplasm] → Sodium [cytosol] + L-Alanine [cytosol] | several | - | - | -
Allantoin transport in via proton symport (periplasm) | Allantoin [periplasm] + H+ [periplasm] ⇌ Allantoin [cytosol] + H+ [cytosol] | several | - | - | -
D-allose transport via ABC system (periplasm) | H2O [cytosol] + ATP [cytosol] + D-Allose [periplasm] → D-Allose [cytosol] + H+ [cytosol] + ADP [cytosol] + Phosphate [cytosol] | several | - | - | -
Aerobactin transport via ABC system (periplasm) | arbtn__fe3 [periplasm] + H2O [cytosol] + ATP [cytosol] → arbtn__fe3 [cytosol] + H+ [cytosol] + ADP [cytosol] + Phosphate [cytosol] | several | - | - | -
Arbutin transport via PEP:Pyr PTS (periplasm) | Arbutin [periplasm] + Phosphoenolpyruvate [cytosol] → Pyruvate [cytosol] + Arbutin 6-phosphate [cytosol] | several | - | - | -
L-ascorbate transport via PEP:Pyr PTS (periplasm) | Phosphoenolpyruvate [cytosol] + L-Ascorbate [periplasm] → Pyruvate [cytosol] + L-ascorbate-6-phosphate [cytosol] | several | - | - | -
L-asparagine transport via ABC system (periplasm) | H2O [cytosol] + ATP [cytosol] + L-Asparagine [periplasm] → L-Asparagine [cytosol] + H+ [cytosol] + ADP [cytosol] + Phosphate [cytosol] | several | - | - | -
L-asparagine reversible transport via proton symport (periplasm) | L-Asparagine [periplasm] + H+ [periplasm] ⇌ L-Asparagine [cytosol] + H+ [cytosol] | several | - | - | -
Arsenite efflux via ATP hydrolysis (periplasm) | H2O [cytosol] + ATP [cytosol] + Arsenite [cytosol] → Arsenite [periplasm] + H+ [cytosol] + ADP [cytosol] + Phosphate [cytosol] | several | 3.6.3.16 | - | -
L-aspartate transport via ABC system (periplasm) | H2O [cytosol] + L-Aspartate [periplasm] + ATP [cytosol] → L-Aspartate [cytosol] + H+ [cytosol] + ADP [cytosol] + Phosphate [cytosol] | several | 3.6.3.21 | - | -
Aspartate transport via proton symport (2 H) (periplasm) | L-Aspartate [periplasm] + 2 H+ [periplasm] → L-Aspartate [cytosol] + 2 H+ [cytosol] | several | - | - | -
L-asparate transport via proton symport (3 H) (periplasm) | L-Aspartate [periplasm] + 3 H+ [periplasm] → L-Aspartate [cytosol] + 3 H+ [cytosol] | several | - | - | -
L-aspartate transport in via proton symport (periplasm) | L-Aspartate [periplasm] + H+ [periplasm] → L-Aspartate [cytosol] + H+ [cytosol] | several | - | - | -
Beta-alanine transport in via proton symport (periplasm) | ala__B [periplasm] + H+ [periplasm] → ala__B [cytosol] + H+ [cytosol] | several | - | - | -
Biotin transport via proton symport (periplasm) | Biotin [periplasm] + H+ [periplasm] → Biotin [cytosol] + H+ [cytosol] | several | - | - | -
Butanesulfonate transport via ABC system (periplasm) | H2O [cytosol] + ATP [cytosol] + Butanesulfonate [periplasm] → Phosphate [cytosol] + Butanesulfonate [cytosol] + H+ [cytosol] + ADP [cytosol] | several | - | - | -
Butyrate transport via proton symport, reversible (periplasm) | H+ [periplasm] + Butyrate (n-C4:0) [periplasm] ⇌ Butyrate (n-C4:0) [cytosol] + H+ [cytosol] | several | - | - | -
Cobinamide transport via ABC system (uptake, periplasm) | Cobinamide [periplasm] + H2O [cytosol] + ATP [cytosol] → Cobinamide [cytosol] + H+ [cytosol] + ADP [cytosol] + Phosphate [cytosol] | several | 3.6.3.33 | - | -
Cob(1)alamin transport via ABC system (periplasm) | Cob(I)alamin [periplasm] + H2O [cytosol] + ATP [cytosol] → Cob(I)alamin [cytosol] + H+ [cytosol] + ADP [cytosol] + Phosphate [cytosol] | several | 3.6.3.33 | - | -
L-Cysteinylglycine (Cys-Gly) transport via ABC system (periplasm) | H2O [cytosol] + ATP [cytosol] + Cys Gly [periplasm] → H+ [cytosol] + ADP [cytosol] + Phosphate [cytosol] + Cys Gly [cytosol] | several | - | - | -
Choline transport via ABC system (periplasm) | H2O [cytosol] + Choline [periplasm] + ATP [cytosol] → Choline [cytosol] + H+ [cytosol] + ADP [cytosol] + Phosphate [cytosol] | several | - | - | -
Choline transport via proton symport (periplasm) | Choline [periplasm] + H+ [periplasm] → Choline [cytosol] + H+ [cytosol] | several | - | - | -
Chitobiose transport via PEP:Pyr PTS (periplasm) | N,N'-diacetylchitobiose [periplasm] + Phosphoenolpyruvate [cytosol] → Pyruvate [cytosol] + Diacetylchitobiose-6-phosphate [cytosol] | several | - | - | -
CO2 transporter via diffusion (periplasm) | CO2 [periplasm] ⇌ CO2 [cytosol] | several | - | - | -
Coprogen transport via ABC system (periplasm) | H2O [cytosol] + ATP [cytosol] + Coprogen [periplasm] → Coprogen [cytosol] + H+ [cytosol] + ADP [cytosol] + Phosphate [cytosol] | several | - | - | -
L-carnitine transport via ABC system (periplasm) | H2O [cytosol] + ATP [cytosol] + L-Carnitine [periplasm] → L-Carnitine [cytosol] + H+ [cytosol] + ADP [cytosol] + Phosphate [cytosol] | several | - | - | -
L-carnitine outward transport (H+ antiport) | L-Carnitine [periplasm] + H+ [periplasm] ⇌ L-Carnitine [cytosol] + H+ [cytosol] | several | - | - | -
Carnitine/butyrobetaine antiporter (periplasm) | L-Carnitine [periplasm] + Gamma-butyrobetaine [cytosol] → L-Carnitine [cytosol] + Gamma-butyrobetaine [periplasm] | several | - | - | -
Cytosine transport in via proton symport (periplasm) | Cytosine [periplasm] + H+ [periplasm] → Cytosine [cytosol] + H+ [cytosol] | several | - | - | -
Crotonobetaine transport via ABC system (periplasm) | H2O [cytosol] + ATP [cytosol] + Crotonobetaine [periplasm] → H+ [cytosol] + ADP [cytosol] + Phosphate [cytosol] + Crotonobetaine [cytosol] | several | - | - | -
Cronobetaine outward transport (H+ antiport) | Crotonobetaine [periplasm] + H+ [periplasm] ⇌ H+ [cytosol] + Crotonobetaine [cytosol] | several | - | - | -
Cyanate transport via proton symport (periplasm) | Cyanate [periplasm] + H+ [periplasm] → Cyanate [cytosol] + H+ [cytosol] | several | - | - | -
D-cysteine uptake via ABC system (periplasm) | H2O [cytosol] + ATP [cytosol] + D-Cysteine [periplasm] → H+ [cytosol] + ADP [cytosol] + D-Cysteine [cytosol] + Phosphate [cytosol] | several | - | - | -
Cytidine transport in via proton symport (periplasm) | Cytidine [periplasm] + H+ [periplasm] → Cytidine [cytosol] + H+ [cytosol] | several | - | - | -
Deoxyadenosine transport in via proton symport (periplasm) | dad__2 [periplasm] + H+ [periplasm] → dad__2 [cytosol] + H+ [cytosol] | several | - | - | -
D-alanine transport in via proton symport (periplasm) | H+ [periplasm] + D-Alanine [periplasm] → D-Alanine [cytosol] + H+ [cytosol] | several | - | - | -
M-diaminopimelic acid ABC transport (periplasm) | H2O [cytosol] + ATP [cytosol] + Meso-2,6-Diaminoheptanedioate [periplasm] → Meso-2,6-Diaminoheptanedioate [cytosol] + ADP [cytosol] + Phosphate [cytosol] + H+ [cytosol] | several | - | - | -
Deoxycytidine transport in via proton symport (periplasm) | Deoxycytidine [periplasm] + H+ [periplasm] → Deoxycytidine [cytosol] + H+ [cytosol] | several | - | - | -
2-dehydro-3-deoxy-D-gluconate transport via proton symport, reversible (periplasm) | 2-Dehydro-3-deoxy-D-gluconate [periplasm] + H+ [periplasm] ⇌ 2-Dehydro-3-deoxy-D-gluconate [cytosol] + H+ [cytosol] | several | - | - | -
Deoxyguanosine transport in via proton symport (periplasm) | Deoxyguanosine [periplasm] + H+ [periplasm] → Deoxyguanosine [cytosol] + H+ [cytosol] | several | - | - | -
Dihydroxyacetone transport via facilitated diffusion (periplasm) | Dihydroxyacetone [periplasm] ⇌ Dihydroxyacetone [cytosol] | several | - | - | -
Deoxyinosine transport in via proton symport (periplasm) | Deoxyinosine [periplasm] + H+ [periplasm] → Deoxyinosine [cytosol] + H+ [cytosol] | several | - | - | -
Dimethyl sulfoxide transport via diffusion (periplasm) | Dimethyl sulfoxide [periplasm] ⇌ Dimethyl sulfoxide [cytosol] | several | - | - | -
D-serine transport in via proton symport (periplasm) | D-Serine [periplasm] + H+ [periplasm] → D-Serine [cytosol] + H+ [cytosol] | several | - | - | -
Deoxyuridine transport in via proton symport (periplasm) | Deoxyuridine [periplasm] + H+ [periplasm] → Deoxyuridine [cytosol] + H+ [cytosol] | several | - | - | -
Ethanolamine transport in via proton symport | H+ [periplasm] + Ethanolamine [periplasm] → H+ [cytosol] + Ethanolamine [cytosol] | several | - | - | -
Ethanesulfonate transport via ABC system (periplasm) | H2O [cytosol] + ATP [cytosol] + Ethanesulfonate [periplasm] → Ethanesulfonate [cytosol] + H+ [cytosol] + ADP [cytosol] + Phosphate [cytosol] | several | - | - | -
Ethanol reversible transport via diffusion (periplasm) | Ethanol [periplasm] ⇌ Ethanol [cytosol] | several | - | - | -
Fructose-6-phosphate transport via phosphate antiport (periplasm) | 2 Phosphate [cytosol] + D-Fructose 6-phosphate [periplasm] → 2 Phosphate [periplasm] + D-Fructose 6-phosphate [cytosol] | several | - | - | -
Formaldehyde transport via diffusion (periplasm) | Formaldehyde [periplasm] ⇌ Formaldehyde [cytosol] | several | - | - | -
Enterochelin transport (secretion) | H+ [periplasm] + Enterochelin [cytosol] → Enterochelin [periplasm] + H+ [cytosol] | several | - | - | -
Fructoselysine transport via proton symport (periplasm) | Fructoselysine [periplasm] + H+ [periplasm] → Fructoselysine [cytosol] + H+ [cytosol] | several | - | - | -
D-fructuronate transport via proton symport, reversible (periplasm) | H+ [periplasm] + D-Fructuronate [periplasm] ⇌ H+ [cytosol] + D-Fructuronate [cytosol] | several | - | - | -
Fructose transport via PEP:Pyr PTS (f6p generating) (periplasm) | Phosphoenolpyruvate [cytosol] + D-Fructose [periplasm] → Pyruvate [cytosol] + D-Fructose 6-phosphate [cytosol] | several | - | - | -
D-fructose transport via PEP:Pyr PTS (periplasm) | Phosphoenolpyruvate [cytosol] + D-Fructose [periplasm] → Pyruvate [cytosol] + D-Fructose 1-phosphate [cytosol] | several | - | - | -
L-fucose transport via proton symport (periplasm) | L-Fucose [periplasm] + H+ [periplasm] ⇌ L-Fucose [cytosol] + H+ [cytosol] | several | - | - | -
Fumarate transport via proton symport (2 H) (periplasm) | Fumarate [periplasm] + 2 H+ [periplasm] → Fumarate [cytosol] + 2 H+ [cytosol] | several | - | - | -
Fumarate transport via proton symport (3 H) (periplasm) | Fumarate [periplasm] + 3 H+ [periplasm] → Fumarate [cytosol] + 3 H+ [cytosol] | several | - | - | -
Sn-glycerol-3-phosphocholine transport via ABC system (periplasm) | H2O [cytosol] + ATP [cytosol] + Sn-Glycero-3-phosphocholine [periplasm] → H+ [cytosol] + ADP [cytosol] + Phosphate [cytosol] + Sn-Glycero-3-phosphocholine [cytosol] | several | - | - | -
Sn-glycerol-3-phosphoethanolamine transport via ABC system (periplasm) | H2O [cytosol] + ATP [cytosol] + Sn-Glycero-3-phosphoethanolamine [periplasm] → Sn-Glycero-3-phosphoethanolamine [cytosol] + H+ [cytosol] + ADP [cytosol] + Phosphate [cytosol] | several | - | - | -
Sn-glycerol-3-phosphoglycerol transport via ABC system (periplasm) | H2O [cytosol] + ATP [cytosol] + Glycerophosphoglycerol [periplasm] → Glycerophosphoglycerol [cytosol] + H+ [cytosol] + ADP [cytosol] + Phosphate [cytosol] | several | - | - | -
Sn-glycerol-3-phosphoethanolamine transport via ABC system (periplasm) | Sn-Glycero-3-phospho-1-inositol [periplasm] + H2O [cytosol] + ATP [cytosol] → Sn-Glycero-3-phospho-1-inositol [cytosol] + H+ [cytosol] + ADP [cytosol] + Phosphate [cytosol] | several | - | - | -
Sn-glycerol-3-phosphoserine transport via ABC system (periplasm) | H2O [cytosol] + ATP [cytosol] + Glycerophosphoserine [periplasm] → Glycerophosphoserine [cytosol] + ADP [cytosol] + H+ [cytosol] + Phosphate [cytosol] | several | - | - | -
Glucose-6-phosphate transport via phosphate antiport (periplasm) | D-Glucose 6-phosphate [periplasm] + 2 Phosphate [cytosol] → 2 Phosphate [periplasm] + D-Glucose 6-phosphate [cytosol] | several | - | - | -
L-galactonate transport via proton symport (periplasm) | L-Galactonate [periplasm] + H+ [periplasm] → L-Galactonate [cytosol] + H+ [cytosol] | several | - | - | -
D-galactonate transport via proton symport (periplasm) | D-Galactonate [periplasm] + H+ [periplasm] → D-Galactonate [cytosol] + H+ [cytosol] | several | - | - | -
D-galactarte transport via proton symport, reversible (periplasm) | H+ [periplasm] + D-Galactarate [periplasm] ⇌ D-Galactarate [cytosol] + H+ [cytosol] | several | - | - | -
Galactitol transport via PEP:Pyr PTS (periplasm) | Phosphoenolpyruvate [cytosol] + Galactitol [periplasm] → Pyruvate [cytosol] + Galactitol 1-phosphate [cytosol] | several | - | - | -
D-galacturonate transport via proton symport, reversible (periplasm) | H+ [periplasm] + D-Galacturonate [periplasm] ⇌ D-Galacturonate [cytosol] + H+ [cytosol] | several | - | - | -
D-galactose transport via ABC system (periplasm) | H2O [cytosol] + ATP [cytosol] + D-Galactose [periplasm] → D-Galactose [cytosol] + H+ [cytosol] + ADP [cytosol] + Phosphate [cytosol] | several | 3.6.3.17 | - | -
D-galactose transport in via proton symport (periplasm) | D-Galactose [periplasm] + H+ [periplasm] → D-Galactose [cytosol] + H+ [cytosol] | several | - | - | -
D-Glucosamine 6-phosphate transport via phosphate antiport (periplasm) | D-Glucosamine 6-phosphate [periplasm] + 2 Phosphate [cytosol] → 2 Phosphate [periplasm] + D-Glucosamine 6-phosphate [cytosol] | several | - | - | -
D-glucosamine transport via PEP:Pyr PTS (periplasm) | Phosphoenolpyruvate [cytosol] + D-Glucosamine [periplasm] → D-Glucosamine 6-phosphate [cytosol] + Pyruvate [cytosol] | several | - | - | -
D-gluconate transport via proton symport, reversible (periplasm) | D-Gluconate [periplasm] + H+ [periplasm] ⇌ D-Gluconate [cytosol] + H+ [cytosol] | several | - | - | -
D-glucarate transport via proton symport, reversible (periplasm) | D-Glucarate [periplasm] + H+ [periplasm] ⇌ D-Glucarate [cytosol] + H+ [cytosol] | several | - | - | -
D-glucuronate transport via proton symport, reversible (periplasm) | H+ [periplasm] + D-Glucuronate [periplasm] ⇌ D-Glucuronate [cytosol] + H+ [cytosol] | several | - | - | -
D-glucose transport via ABC system (periplasm) | H2O [cytosol] + ATP [cytosol] + D-Glucose [periplasm] → H+ [cytosol] + ADP [cytosol] + D-Glucose [cytosol] + Phosphate [cytosol] | several | 3.6.3.17 | - | -
D-glucose transport via PEP:Pyr PTS (periplasm) | Phosphoenolpyruvate [cytosol] + D-Glucose [periplasm] → D-Glucose 6-phosphate [cytosol] + Pyruvate [cytosol] | several | - | - | -
D-glucose transport in via proton symport (periplasm) | D-Glucose [periplasm] + H+ [periplasm] → D-Glucose [cytosol] + H+ [cytosol] | several | - | - | -
L-glutamine transport via ABC system (periplasm) | H2O [cytosol] + ATP [cytosol] + L-Glutamine [periplasm] → H+ [cytosol] + ADP [cytosol] + Phosphate [cytosol] + L-Glutamine [cytosol] | several | 3.6.3.21 | - | -
L-glutamate transport via ABC system (periplasm) | H2O [cytosol] + ATP [cytosol] + L-Glutamate [periplasm] → L-Glutamate [cytosol] + H+ [cytosol] + ADP [cytosol] + Phosphate [cytosol] | several | 3.6.3.21 | - | -
4-aminobutyrate/glutamate antiport (periplasm) | L-Glutamate [periplasm] + 4-Aminobutanoate [cytosol] ⇌ L-Glutamate [cytosol] + 4-Aminobutanoate [periplasm] | several | - | - | -
4-aminobutyrate transport in via proton symport (periplasm) | 4-Aminobutanoate [periplasm] + H+ [periplasm] → H+ [cytosol] + 4-Aminobutanoate [cytosol] | several | - | - | -
L-glutamate transport via proton symport, reversible (periplasm) | L-Glutamate [periplasm] + H+ [periplasm] ⇌ L-Glutamate [cytosol] + H+ [cytosol] | several | - | - | -
Na+/glutamate symport (periplasm) | Sodium [periplasm] + L-Glutamate [periplasm] → L-Glutamate [cytosol] + Sodium [cytosol] | several | - | - | -
Glyceraldehyde facilitated diffusion (periplasm) | D-Glyceraldehyde [periplasm] ⇌ D-Glyceraldehyde [cytosol] | several | - | - | -
Glycine betaine transport via ABC system (periplasm) | H2O [cytosol] + ATP [cytosol] + Glycine betaine [periplasm] → Glycine betaine [cytosol] + H+ [cytosol] + ADP [cytosol] + Phosphate [cytosol] | several | - | - | -
Glycine betaine transport via proton symport (periplasm) | H+ [periplasm] + Glycine betaine [periplasm] → Glycine betaine [cytosol] + H+ [cytosol] | several | - | - | -
Sn-Glycerol 2-phosphate transport via ABC system (periplasm) | H2O [cytosol] + ATP [cytosol] + Glycerol 2-phosphate [periplasm] → Glycerol 2-phosphate [cytosol] + ADP [cytosol] + H+ [cytosol] + Phosphate [cytosol] | several | - | - | -
Sn-Glycerol 3-phosphate transport via ABC system (periplasm) | ATP [cytosol] + H2O [cytosol] + Glycerol 3-phosphate [periplasm] → Glycerol 3-phosphate [cytosol] + H+ [cytosol] + ADP [cytosol] + Phosphate [cytosol] | several | 3.6.3.20 | - | -
Glycerol-3-phosphate : phosphate antiporter (periplasm) | Glycerol 3-phosphate [periplasm] + Phosphate [cytosol] → Phosphate [periplasm] + Glycerol 3-phosphate [cytosol] | several | - | - | -
D-glycerate transport via proton symport, reversible (periplasm) | H+ [periplasm] + (R)-Glycerate [periplasm] ⇌ (R)-Glycerate [cytosol] + H+ [cytosol] | several | - | - | -
Glycolate transport via proton symport, reversible (periplasm) | Glycolate [periplasm] + H+ [periplasm] ⇌ Glycolate [cytosol] + H+ [cytosol] | several | - | - | -
Glycolate transport via sodium symport (periplasm) | Glycolate [periplasm] + Sodium [periplasm] → Glycolate [cytosol] + Sodium [cytosol] | several | - | - | -
Glycerol transport via channel (periplasm) | Glycerol [cytosol] ⇌ Glycerol [periplasm] | several | - | - | -
Glycine transport in via proton symport (periplasm) | Glycine [periplasm] + H+ [periplasm] → Glycine [cytosol] + H+ [cytosol] | several | - | - | -
Glycine transport in via sodium symport (periplasm) | Sodium [periplasm] + Glycine [periplasm] → Sodium [cytosol] + Glycine [cytosol] | several | - | - | -
Guanosine transport in via proton symport (periplasm) | Guanosine [periplasm] + H+ [periplasm] → H+ [cytosol] + Guanosine [cytosol] | several | - | - | -
Guanine transport in via proton symport (periplasm) | Guanine [periplasm] + H+ [periplasm] → Guanine [cytosol] + H+ [cytosol] | several | - | - | -
Guanine transport via diffusion (periplasm) | Guanine [periplasm] ⇌ Guanine [cytosol] | several | - | - | -
H2O transport via diffusion (periplasm) | H2O [periplasm] ⇌ H2O [cytosol] | several | - | - | -
H2s transport (periplasm) | Hydrogen sulfide [cytosol] → Hydrogen sulfide [periplasm] | several | - | - | -
Hydrogen transport diffusion (periplasm) | Hydrogen [periplasm] ⇌ Hydrogen [cytosol] | several | - | - | -
3-hydroxycinnamic acid transport via proton symport, reversible (periplasm) | H+ [periplasm] + 3-hydroxycinnamic acid [periplasm] ⇌ 3-hydroxycinnamic acid [cytosol] + H+ [cytosol] | several | - | - | -
Hexanoate transport via proton symport, reversible (periplasm) | Hexanoate (n-C6:0) [periplasm] + H+ [periplasm] ⇌ Hexanoate (n-C6:0) [cytosol] + H+ [cytosol] | several | - | - | -
L-histidine transport via ABC system (periplasm) | H2O [cytosol] + L-Histidine [periplasm] + ATP [cytosol] → L-Histidine [cytosol] + H+ [cytosol] + ADP [cytosol] + Phosphate [cytosol] | several | 3.6.3.21 | - | -
L-histidine reversible transport via proton symport (periplasm) | L-Histidine [periplasm] + H+ [periplasm] ⇌ L-Histidine [cytosol] + H+ [cytosol] | several | - | - | -
L-homoserineserine efflux via proton symport | L-Homoserine [cytosol] + H+ [periplasm] → L-Homoserine [periplasm] + H+ [cytosol] | several | - | - | -
3-(3-hydroxyphenyl)propionate transport via proton symport, reversible (periplasm) | 3-(3-hydroxy-phenyl)propionate [periplasm] + H+ [periplasm] ⇌ 3-(3-hydroxy-phenyl)propionate [cytosol] + H+ [cytosol] | several | - | - | -
Hypoxanthine transport (periplasm) | Hypoxanthine [periplasm] ⇌ Hypoxanthine [cytosol] | several | - | - | -
L-idonate transport via proton symport, reversible (periplasm) | L-Idonate [periplasm] + H+ [periplasm] ⇌ L-Idonate [cytosol] + H+ [cytosol] | several | 3.6.3 | - | -
L-isoleucine transport via ABC system (periplasm) | H2O [cytosol] + ATP [cytosol] + L-Isoleucine [periplasm] → Phosphate [cytosol] + L-Isoleucine [cytosol] + H+ [cytosol] + ADP [cytosol] | several | - | - | -
L-isoleucine reversible transport via proton symport (periplasm) | L-Isoleucine [periplasm] + H+ [periplasm] ⇌ L-Isoleucine [cytosol] + H+ [cytosol] | several | - | - | -